De Novo Triacylglycerol Biosynthesis TG(16:0/18:3(9Z,12Z,15Z)/18:3(9Z,12Z,15Z)) (SMP0018114, PW018989)

Organism: Homo sapiens
Category: Metabolic

Steps
1. NADH + Dihydroxyacetone phosphate + Hydrogen Ion => NAD + Glycerol 3-phosphate; catalysed by Glycerol-3-phosphate dehydrogenase [NAD(+)], cytoplasmic (GPD1)
2. Palmityl-CoA + Glycerol 3-phosphate => Coenzyme A + LPA(16:0/0:0); catalysed by Glycerol-3-phosphate acyltransferase 1, mitochondrial (GPAM)
3. alpha-Linolenoyl-CoA + LPA(16:0/0:0) => Coenzyme A + PA(16:0/18:3(9Z,12Z,15Z)); catalysed by 1-acyl-sn-glycerol-3-phosphate acyltransferase alpha (AGPAT1)
4. Water + PA(16:0/18:3(9Z,12Z,15Z)) => DG(16:0/18:3(9Z,12Z,15Z)/0:0) + Phosphate; catalysed by Phosphatidate phosphatase LPIN1 (LPIN1)
5. DG(16:0/18:3(9Z,12Z,15Z)/0:0) + alpha-Linolenoyl-CoA => Coenzyme A + TG(16:0/18:3(9Z,12Z,15Z)/18:3(9Z,12Z,15Z)); catalysed by Diacylglycerol O-acyltransferase 1 (DGAT1)

Linked pathways
Glycolysis via Dihydroxyacetone phosphate

Proteins
Glycerol-3-phosphate acyltransferase 1, mitochondrial (GPAM, Q9HCL2); Glycerol-3-phosphate dehydrogenase [NAD(+)], cytoplasmic (GPD1, P21695); 1-acyl-sn-glycerol-3-phosphate acyltransferase alpha (AGPAT1, Q99943); Diacylglycerol O-acyltransferase 1 (DGAT1, O75907); Phosphatidate phosphatase LPIN1 (LPIN1, Q14693)

Metabolites
Coenzyme A; DG(16:0/18:3(9Z,12Z,15Z)/0:0); Dihydroxyacetone phosphate; Glycerol 3-phosphate; Hydrogen Ion; LPA(16:0/0:0); NAD; NADH; PA(16:0/18:3(9Z,12Z,15Z)); Palmityl-CoA; Phosphate; TG(16:0/18:3(9Z,12Z,15Z)/18:3(9Z,12Z,15Z)); Water; alpha-Linolenoyl-CoA

Description
A triglyceride (TG, triacylglycerol, TAG, or triacylglyceride) is an ester derived from glycerol and three fatty acids. Triglycerides are the main constituents of body fat in humans and other animals, as well as vegetable fat. They are also present in the blood to enable the bidirectional transference of adipose fat and blood glucose from the liver, and are a major component of human skin oils. (Wikipedia) De novo biosynthesis of triglycerides is also known as the phosphatidic acid pathway, and it is mainly associated with the liver and adipose tissue. All membrane-localized enzymes are coloured dark green in the image. First, dihydroxyacetone phosphate (or glycerone phosphate) from glycolysis is used by the cytosolic enzyme glycerol-3-phosphate dehydrogenase [NAD(+)] to synthesize sn-glycerol 3-phosphate. Second, the mitochondrial outer membrane enzyme glycerol-3-phosphate acyltransferase esterifies an acyl-group to the sn-1 position of sn-glycerol 3-phosphate to form 1-acyl-sn-glycerol 3-phosphate (lysophosphatidic acid or LPA). The next three steps are localized to the endoplasmic reticulum membrane. The enzyme 1-acyl-sn-glycerol-3-phosphate acyltransferase converts LPA into phosphatidic acid (1,2-diacyl-sn-glycerol 3-phosphate) by esterifying an acyl-group to the sn-2 position of the glycerol backbone. Next, magnesium-dependent phosphatidate phosphatase catalyzes the conversion of phosphatidic acid into diacylglycerol. Last, the enzyme diacylglycerol O-acyltransferase synthesizes triacylglycerol from diacylglycerol and a fatty acyl-CoA.

References
PMID 18238778, PMID 21873652, PMID 16214399, PMID 8944226, PMID 24549054, PMID 7772607, PMID 14702039, PMID 17974005